Pathway: Inositol phosphate metabolism - Streptomyces sp. MOE7
KEGG pathway stro00562
Organism: Streptomyces sp. MOE7 (Prokaryotes > Bacteria > Actinomycetota > Streptomyces)
Projected from a reference pathway through KEGG orthologs, so not all of it need apply to this organism.
Class: Metabolism > Carbohydrate metabolism

[Reactions]
  1D-myo-Inositol 3-phosphate => myo-Inositol. 1D-myo-Inositol 3-phosphate + H2O <=> myo-Inositol + Orthophosphate (R01187, EC 3.1.3.25). Catalysed by myo-inositol-1(or 4)-monophosphatase: STRMOE7_28525, STRMOE7_00285.
  1-Phosphatidyl-D-myo-inositol => Inositol 1-phosphate. 1-Phosphatidyl-D-myo-inositol + H2O <=> Inositol 1-phosphate + 1,2-Diacyl-sn-glycerol (R03332, EC 3.1.4.3, 4.6.1.13). Catalysed by phospholipase C: STRMOE7_18220, STRMOE7_30025; 1-phosphatidylinositol phosphodiesterase: STRMOE7_32355.
  Inositol 1-phosphate => myo-Inositol. Inositol 1-phosphate + H2O <=> myo-Inositol + Orthophosphate (R01185, EC 3.1.3.25). Catalysed by myo-inositol-1(or 4)-monophosphatase: STRMOE7_28525, STRMOE7_00285.
  myo-Inositol <=> 2,4,6/3,5-Pentahydroxycyclohexanone. myo-Inositol + NAD+ <=> 2,4,6/3,5-Pentahydroxycyclohexanone + NADH + H+ (R01183, EC 1.1.1.18). Catalysed by myo-inositol 2-dehydrogenase / D-chiro-inositol 1-dehydrogenase: STRMOE7_14290, STRMOE7_14320.
  2,4,6/3,5-Pentahydroxycyclohexanone <=> 3D-3,5/4-Trihydroxycyclohexane-1,2-dione. 2,4,6/3,5-Pentahydroxycyclohexanone <=> 3D-3,5/4-Trihydroxycyclohexane-1,2-dione + H2O (R02782, EC 4.2.1.44). Catalysed by inosose dehydratase: STRMOE7_14285.
  3D-3,5/4-Trihydroxycyclohexane-1,2-dione => 5-Deoxy-D-glucuronate. 3D-3,5/4-Trihydroxycyclohexane-1,2-dione + H2O <=> 5-Deoxy-D-glucuronate (R08603, EC 3.7.1.22). Catalysed by 3D-(3,5/4)-trihydroxycyclohexane-1,2-dione acylhydrolase (decyclizing): STRMOE7_14265.
  2-Deoxy-5-keto-D-gluconic acid => 2-Deoxy-5-keto-D-gluconic acid 6-phosphate. 2-Deoxy-5-keto-D-gluconic acid + ATP <=> 2-Deoxy-5-keto-D-gluconic acid 6-phosphate + ADP (R05661, EC 2.7.1.92). Catalysed by 5-dehydro-2-deoxygluconokinase: STRMOE7_14280.
  3-Oxopropanoate => Acetyl-CoA. 3-Oxopropanoate + CoA + NAD+ <=> Acetyl-CoA + CO2 + NADH + H+ (R00705, EC 1.2.1.18, 1.2.1.27). Catalysed by malonate-semialdehyde dehydrogenase (acetylating) / methylmalonate-semialdehyde dehydrogenase: STRMOE7_14260.
  3-Oxopropanoate => Acetyl-CoA. 3-Oxopropanoate + CoA + NADP+ <=> Acetyl-CoA + CO2 + NADPH + H+ (R00706, EC 1.2.1.18). Catalysed by malonate-semialdehyde dehydrogenase (acetylating) / methylmalonate-semialdehyde dehydrogenase: STRMOE7_14260.
  Glycerone phosphate => D-Glyceraldehyde 3-phosphate. D-Glyceraldehyde 3-phosphate <=> Glycerone phosphate (R01015, EC 5.3.1.1). Catalysed by triosephosphate isomerase (TIM): STRMOE7_10505.
  myo-Inositol 4-phosphate => myo-Inositol. myo-Inositol 4-phosphate + H2O <=> myo-Inositol + Orthophosphate (R01186, EC 3.1.3.25). Catalysed by myo-inositol-1(or 4)-monophosphatase: STRMOE7_28525, STRMOE7_00285.
  D-Glucose 6-phosphate <=> 1D-myo-Inositol 3-phosphate (R07324, EC 5.5.1.4). Catalysed by myo-inositol-1-phosphate synthase: STRMOE7_19965.
  1D-chiro-Inositol <=> 1-Keto-D-chiro-inositol. 1D-chiro-Inositol + NAD+ <=> 1-Keto-D-chiro-inositol + NADH + H+ (R09951, EC 1.1.1.369). Catalysed by myo-inositol 2-dehydrogenase / D-chiro-inositol 1-dehydrogenase: STRMOE7_14290, STRMOE7_14320.

[Other genes on the map]
  STRMOE7_06475: acid phosphatase [K21302; EC 3.1.3.64]
  STRMOE7_34820: acid phosphatase [K21302; EC 3.1.3.64]
